One subsystem of AGORA2 Staphylococcus aureus subsp aureus JKD6159, a genome-scale metabolic model of Staphylococcus aureus subsp aureus JKD6159, version 2.01: 3 reactions and 2 genes.

1. 6, 7-Dihydropteridine Reductase, EC 1.5.1.34
   6,7-dihydrobiopterin + proton + Nicotinamide adenine dinucleotide - reduced → Nicotinamide adenine dinucleotide + 5,6,7,8-tetrahydrobiopterin  (cytosol)
   Genes: SAA6159_RS13135
   MetaNetX MNXR97436

2. GTP Cyclohydrolase I, EC 3.5.4.16
   GTP + Water → 7,8-dihydroneopterin 3-triphosphate(4-) + Formate + proton  (cytosol)
   Genes: 869816.3.549_2.peg
   Rhea 17476; KEGG R00424; MetaNetX MNXR100453

3. NADPH:6, 7-Dihydropteridine Oxidoreductase Ec:1.5.1.34
   6,7-dihydrobiopterin + proton + Nicotinamide adenine dinucleotide phosphate - reduced → Nicotinamide adenine dinucleotide phosphate + 5,6,7,8-tetrahydrobiopterin  (cytosol)
   Genes: SAA6159_RS13135
   MetaNetX MNXR105334

Genes: SAA6159_RS13135, 869816.3.549_2.peg

Subsystem: Tetrahydrobiopterin metabolism